Cardiolipin Biosynthesis CL(16:1(9Z)/18:4(6Z,9Z,12Z,15Z)/20:5(5Z,8Z,11Z,14Z,17Z)/14:0) (SMP0210534)

Organism: Homo sapiens
Category: Metabolite Pathway / Metabolic

Reactions among these elements:
1. Dihydroxyacetone phosphate + NADH => Glycerol 3-phosphate + NAD; catalyst: Glycerol-3-phosphate dehydrogenase [NAD(+)], cytoplasmic (GPD1)
2. LysoPA(16:1(9Z)/0:0) + Stearidonoyl-CoA => Coenzyme A + PA(16:1(9Z)/18:4(6Z,9Z,12Z,15Z)); catalyst: 1-Acyl-sn-glycerol-3-phosphate acyltransferase epsilon

Proteins:
Glycerol-3-phosphate dehydrogenase [NAD(+)], cytoplasmic (GPD1, P21695); 1-Acyl-sn-glycerol-3-phosphate acyltransferase epsilon (AGPAT5, Q9NUQ2); Phosphatidate cytidylyltransferase 2 (CDS2, O95674); CDP-diacylglycerol--glycerol-3-phosphate 3-phosphatidyltransferase, mitochondrial (PGS1, Q32NB8); Phosphatidylglycerophosphatase and protein-tyrosine phosphatase 1 (PTPMT1, Q8WUK0); Cardiolipin synthase (CRLS1, Q9UJA2); Glycerol-3-phosphate acyltransferase

Genes in the diagram:
GPAM

Metabolites:
Coenzyme A; Cytidine monophosphate; Cytidine triphosphate; Dihydroxyacetone phosphate; Glycerol 3-phosphate; Hydrogen Ion; LysoPA(16:1(9Z)/0:0); NAD; NADH; PA(16:1(9Z)/18:4(6Z,9Z,12Z,15Z)); PG(16:0/16:0); Phosphate; Pyrophosphate; Stearidonoyl-CoA; Water

Summary:
Cardiolipin (CL) is an important component of the inner mitochondrial membrane where it constitutes about 20% of the total lipid composition. It is essential for the optimal function of numerous enzymes that are involved in mitochondrial energy metabolism (Wikipedia). Cardiolipin biosynthesis occurs mainly in the mitochondria, but there also exists an alternative synthesis route for CDP-diacylglycerol that takes place in the endoplasmic reticulum. This second route may supplement this pathway. All membrane-localized enzymes are coloured dark green in the image. First, dihydroxyacetone phosphate (or glycerone phosphate) from glycolysis is used by the cytosolic enzyme glycerol-3-phosphate dehydrogenase [NAD(+)] to synthesize sn-glycerol 3-phosphate. Second, the mitochondrial outer membrane enzyme glycerol-3-phosphate acyltransferase esterifies an acyl-group to the sn-1 position of sn-glycerol 3-phosphate to form 1-acyl-sn-glycerol 3-phosphate (lysophosphatidic acid or LPA). Third, the enzyme 1-acyl-sn-glycerol-3-phosphate acyltransferase converts LPA into phosphatidic acid (PA or 1,2-diacyl-sn-glycerol 3-phosphate) by esterifying an acyl-group to the sn-2 position of the glycerol backbone. PA is then transferred to the inner mitochondrial membrane to continue cardiolipin synthesis. Fourth, magnesium-dependent phosphatidate cytidylyltransferase catalyzes the conversion of PA into CDP-diacylglycerol. Fifth, CDP-diacylglycerol--glycerol-3-phosphate 3-phosphatidyltransferase synthesizes phosphatidylglycerophosphate (PGP). Sixth, phosphatidylglycerophosphatase and protein-tyrosine phosphatase dephosphorylates PGP to form phosphatidylglycerol (PG). Last, cardiolipin synthase catalyzes the synthesis of cardiolipin by transferring a phosphatidyl group from a second CDP-diacylglycerol to PG. It requires a divalent metal cation cofactor.

References:
PMID 16678169, PMID 21173190, PMID 22409430, PMID 16460752, PMID 24549054, PMID 7772607, PMID 14702039, PMID 17974005